One subsystem of AGORA 1.03 Veillonella sp. 3_1_44, a genome-scale metabolic model of Veillonella sp. 3_1_44: 8 reactions and 8 genes.

reaction | equation | compartment | EC | gene rule | PMID
NAD Kinase | ATP + NAD+ -> ADP + H+ + NADP+ | cytosol | 2.7.1.23 | 457416.3.peg.314 | -
NAD kinase (dTTP) | dTTP + NAD+ -> dTDP + H+ + NADP+ | cytosol | 2.7.1.23 | 457416.3.peg.314 | -
nicotinamidase | H2O + Nicotinamide -> Nicotinate + Ammonium | cytosol | 3.5.1.19 | 457416.3.peg.932 | -
NAPRTase | H+ + Nicotinate + 5-Phospho-alpha-D-ribose 1-diphosphate -> Nicotinate D-ribonucleotide + Diphosphate | cytosol | 2.4.2.11 | 457416.3.peg.1499 | -
Nicotinate-Nucleotide Adenylyltransferase | ATP + H+ + Nicotinate D-ribonucleotide -> Deamino-NAD+ + Diphosphate | cytosol | 2.7.7.1, 2.7.7.18 | 457416.3.peg.206 | -
NAD synthase (nh3) | ATP + Deamino-NAD+ + Ammonium -> AMP + H+ + NAD+ + Diphosphate | cytosol | 6.3.1.5, 6.3.5.1 | 457416.3.peg.1500 | -
NAD Synthase (Glutamine-Hydrolysing) | ATP + Deamino-NAD+ + L-glutamine + H2O -> AMP + L-glutamate(1-) + H+ + NAD+ + Diphosphate | cytosol | 6.3.5.1 | - | -
Nicotinate-nucleotide dimethylbenzimidazole phosphoribosyltransferase | 5,6-Dimethylbenzimidazole + Nicotinate D-ribonucleotide -> N1-(5-Phospho-alpha-D-ribosyl)-5,6-dimethylbenzimidazole + H+ + Nicotinate | cytosol | 2.4.2.21 | 457416.3.peg.1050 or (457416.3.peg.1191 and 457416.3.peg.1192) | -

Subsystem: NAD metabolism